One subsystem of AGORA2 Ureaplasma urealyticum serovar 9 str ATCC 33175, a genome-scale metabolic model of Ureaplasma urealyticum serovar 9 str ATCC 33175, version 2.01: 18 reactions and 2 genes.

1. Hydrolysis of L-alanyl-L-aspartate, EC 3.4.11.23
   L-alanyl-L-aspartate + H2O <-> L-alanine + L-aspartate  (cytosol)
   Genes: UUR9_RS01430 or UUR9_RS03235

2. Hydrolysis of L-alanyl-L-glutamine, EC 3.4.11.23
   L-alanyl-L-glutamine + H2O <-> L-alanine + L-glutamine  (cytosol)
   Genes: UUR9_RS01430 or UUR9_RS03235

3. Hydrolysis of L-alanyl-L-glutamate, EC 3.4.11.23
   L-alanyl-L-glutamate + H2O <-> L-alanine + L-glutamate  (cytosol)
   Genes: UUR9_RS01430 or UUR9_RS03235

4. Hydrolysis of L-alanylglycine, EC 3.4.11.23
   L-alanylglycine + H2O <-> L-alanine + Glycine  (cytosol)
   Genes: UUR9_RS01430 or UUR9_RS03235

5. Hydrolysis of L-alanyl-L-histidine, EC 3.4.11.23
   L-alanyl-L-histidine + H2O <-> L-alanine + L-histidine  (cytosol)
   Genes: UUR9_RS01430 or UUR9_RS03235

6. Hydrolysis of L-alanyl-L-leucine, EC 3.4.11.23
   L-alanyl-L-leucine + H2O <-> L-alanine + L-leucine  (cytosol)
   Genes: UUR9_RS01430 or UUR9_RS03235

7. Hydrolysis of L-alanyl-L-threonine, EC 3.4.11.23
   L-alanyl-L-threonine + H2O <-> L-alanine + L-threonine  (cytosol)
   Genes: UUR9_RS01430 or UUR9_RS03235

8. Hydrolysis of L-methionyl-L-alanine, EC 3.4.11.23
   H2O + L-methionyl-L-alanine <-> L-alanine + L-methionine  (cytosol)
   Genes: UUR9_RS01430 or UUR9_RS03235

9. Hydrolysis of Glycyl-L-methionine, EC 3.4.11.23
   Glycyl-L-methionine + H2O <-> Glycine + L-methionine  (cytosol)
   Genes: UUR9_RS01430 or UUR9_RS03235

10. Hydrolysis of Glycyl-L-asparagine, EC 3.4.11.23
   Glycyl-L-asparagine + H2O <-> L-asparagine + Glycine  (cytosol)
   Genes: UUR9_RS01430 or UUR9_RS03235

11. Hydrolysis of Glycyl-L-aspartate, EC 3.4.11.23
   Glycyl-L-aspartate + H2O <-> L-aspartate + Glycine  (cytosol)
   Genes: UUR9_RS01430 or UUR9_RS03235

12. Hydrolysis of Glycyl-L-glutamine, EC 3.4.11.23
   Glycyl-L-glutamine + H2O <-> L-glutamine + Glycine  (cytosol)
   Genes: UUR9_RS01430 or UUR9_RS03235

13. Hydrolysis of Glycyl-L-glutamate, EC 3.4.11.23
   Glycyl-L-glutamate + H2O <-> L-glutamate + Glycine  (cytosol)
   Genes: UUR9_RS01430 or UUR9_RS03235

14. Hydrolysis of Glycylleucine, EC 3.4.11.2
   Glycylleucine + H2O <-> Glycine + L-leucine  (cytosol)
   Genes: UUR9_RS01430 or UUR9_RS03235

15. Hydrolysis of Glycylphenylalanine, EC 3.4.11.2
   Glycylphenylalanine + H2O <-> Glycine + L-phenylalanine  (cytosol)
   Genes: UUR9_RS01430 or UUR9_RS03235

16. Hydrolysis of Prolylglycine, EC 3.4.13.18
   Glycylproline + H2O <-> Glycine + L-proline  (cytosol)
   Genes: UUR9_RS01430 or UUR9_RS03235

17. Hydrolysis of Glycyl-L-tyrosine, EC 3.4.11.23
   Glycyl-L-tyrosine + H2O <-> Glycine + L-tyrosine  (cytosol)
   Genes: UUR9_RS01430 or UUR9_RS03235

18. Gly-Cys aminopeptidase
   Gly-Cys + H2O -> L-cysteine + Glycine  (cytosol)
   Genes: UUR9_RS01430 or UUR9_RS03235

Subsystem: Peptide metabolism